Sterol Biosynthesis in an organism or community that the file does not name
Subsystem of SRR9274819.asm1 (Gibbons-Lab/2021_microbiome_course_data), a genome-scale metabolic model of an organism or community that the file does not name. It holds 4 reactions and 1 gene.
The model file names no subsystems; reactions are grouped by the subsystem or pathway that their identifiers have in BiGG, VMH, KEGG or MetaCyc, so a group may be only a fragment of its pathway.

reaction | equation | compartment | EC | gene rule | PMID
Hydroxymethylglutaryl CoA reductase | CoA + R Mevalonate + 2 NADP+ ⇌ 2 H+ + Hydroxymethylglutaryl CoA + 2 NADPH | cytosol | 1.1.1.34 | - | -
Mevalonate kinase  atp | ATP + R Mevalonate → R 5 Phosphomevalonate + ADP + H+ | cytosol | 2.7.1.36 | k141_10_6 | -
Phosphomevalonate kinase | R 5 Phosphomevalonate + ATP → R 5 Diphosphomevalonate + ADP | cytosol | 2.7.4.2 | - | -
Diphosphomevalonate decarboxylase | R 5 Diphosphomevalonate + ATP → ADP + CO2 + Isopentenyl diphosphate + Phosphate | cytosol | 4.1.1.33 | - | -